One subsystem of KBase model GCF_000012965.1, a genome-scale metabolic model of Sulfurimonas denitrificans DSM 1251: 8 reactions and 5 genes.
The model file names no subsystems; reactions are grouped by the subsystem or pathway that their identifiers have in BiGG, VMH, KEGG or MetaCyc, so a group may be only a fragment of its pathway.

- L-2-Amino-6-oxopimelate -> H2O + H+ + tetrahydrodipicolinate in the cytosol. rxn03012 (EC 3.5.99.-), no gene assigned.
- CoA + N-Succinyl-L-2-amino-6-oxopimelate -> H2O + Succinyl-CoA + tetrahydrodipicolinate in the cytosol. Succinyl-CoA:2,3,4,5-tetrahydropyridine-2,6-dicarboxylate N-succinyltransferase (EC 2.3.1.117), encoded by SUDEN_RS05740.
- H2O + N-Succinyl-L-2,6-diaminopimelate <-> Succinate + LL-2,6-Diaminopimelate in the cytosol. N-Succinyl-LL-2,6-diaminoheptanedioate amidohydrolase (EC 3.5.1.18), encoded by SUDEN_RS07550.
- LL-2,6-Diaminopimelate <-> meso-2,6-Diaminopimelate in the cytosol. LL-2,6-Diaminoheptanedioate 2-epimerase (EC 5.1.1.7), encoded by SUDEN_RS10615.
- ATP + meso-2,6-Diaminopimelate + UDP-N-acetylmuramoyl-L-alanyl-D-glutamate -> ADP + Phosphate + H+ + UDP-N-acetylmuramoyl-L-alanyl-D-gamma-glutamyl-meso-2-6-diaminopimelate in the cytosol. UDP-N-acetylmuramoyl-L-alanyl-D-glutamate:(L)-meso-2,6-diaminoheptanedioate gamma-ligase (ADP-forming) (EC 6.3.2.13), encoded by SUDEN_RS01720.
- ATP + Ala-Ala + UDP-N-acetylmuramoyl-L-alanyl-D-gamma-glutamyl-meso-2-6-diaminopimelate -> ADP + Phosphate + H+ + UDP-N-acetylmuramoyl-L-alanyl-D-glutamyl-6-carboxy-L-lysyl-D-alanyl- D-alanine in the cytosol. UDP-N-acetylmuramoyl-L-alanyl-D-glutamyl-meso-2,6-diaminoheptanedioate:D-alanyl-D-alanine ligase(ADP-forming) (EC 6.3.2.10, 6.3.2.15), no gene assigned.
- H+ + meso-2,6-Diaminopimelate -> CO2 + L-Lysine in the cytosol. meso-2,6-diaminoheptanedioate carboxy-lyase (L-lysine-forming) (EC 4.1.1.20), encoded by SUDEN_RS02455.
- NADPH + H+ + Dihydrodipicolinate -> NADP + tetrahydrodipicolinate in the cytosol. 2,3,4,5-Tetrahydrodipicolinate:NADP+ oxidoreductase (EC 1.3.1.26), no gene assigned.

Genes: SUDEN_RS10615, SUDEN_RS01720, SUDEN_RS02455, SUDEN_RS05740, SUDEN_RS07550

Subsystem: Lysine biosynthesis